Exchange and demand reactions in Latilactobacillus curvatus
Subsystem of Lactobacillus curvatus strain FLEC03 (Tjmoutinho/Lactobacillus), a genome-scale metabolic model of Latilactobacillus curvatus. It holds 93 reactions.

Boundary reactions, extracellular, both ways: L-methionine R-oxide; Pb; L-alanylglycine; ala-L-Thr-L; ala-L-glu-L; Salicin; Cd2+; GLUM; D-Fructose; H2O; Cu2+; D-Mannitol; Cys-Gly; H+; GLCN; L-Arginine; Ornithine; Maltose; Glycerol; Gly-Met; Phosphate; L-Methionine; Choline sulfate; Zn2+; Choline; ala-L-asp-L; D-Glucose; Sucrose; Dulcose; Gly-Phe; D-Methionine; L-Aspartate; N-Acetyl-D-glucosamine; Butyro-betaine; Gly-Cys; Ursin; XAN; Gly-Gln; Allantoin; Riboflavin; Sorbitol; Galactose; Cytosine; Mg; D-Mannose; Thiamin; Thyminose; L-Lysine; BET; Gly-Tyr; fe3; Na+; Mn2+; Co2+; ARSENOBETAINE; L-Methionine S-oxide; Hg2+; Ala-Leu; gly-asp-L; TRHL; L-Glutamate; D-Ribose; HYXN; crotonobetaine; gly-pro-L; Gly-Leu; BIOT; O2; gly-glu-L; Ala-Gln; Uracil; met-L-ala-L; gly-asn-L; K+; Ala-His; CELB; CO2; CoA; Putrescine; Cl-; meso-2,6-Diaminopimelate; Heme; Ca2+; Folate; NADP; L-Isoleucine; L-Valine; L-Tryptophan; Spermidine; Menaquinone 7; Sulfate; ocdca.

Boundary reactions, cytosol, both ways: Biomass.